Skeletal Muscle ['T1(81384)'] (ACabbia/tissueModels-distance): Propanoate metabolism
Organism: an organism or community that the file does not name
6 reactions and 16 genes.
The model file names no subsystems; reactions are grouped by the subsystem or pathway that their identifiers have in BiGG, VMH, KEGG or MetaCyc, so a group may be only a fragment of its pathway.

1. 2-Hydroxybutyrate:NAD+ oxidoreductase, EC 1.1.1.27
   2-hydroxybutyric acid + NAD(1-) ⇌ 2-oxobutanoate + H+ + NADH(2-)  (cytoplasm)
   Genes: HGNC:21481 or HGNC:28335 or HGNC:30866 or (HGNC:6535 and HGNC:6541) or HGNC:6535 or HGNC:6541 or HGNC:6544

2. Acetoacetyl-CoA:acetate CoA-transferase, EC 6.2.1.16
   acetoacetate + ATP(4-) + coenzyme A(4-) → acetoacetyl-CoA(4-) + AMP(2-) + diphosphate(3-)  (cytoplasm)
   Genes: HGNC:21298

3. acetyl-CoA synthase (propionate), EC 6.2.1.17
   ATP(4-) + coenzyme A(4-) + propionate → AMP(2-) + propionyl-CoA(4-) + diphosphate(3-)  (cytoplasm)
   Genes: HGNC:15814 or HGNC:21298

4. Propanoyl-CoA:FAD 2,3-oxidoreductase, mitochondrial, EC 1.3.8.7
   FAD + propionyl-CoA(4-) → FADH2(2-) + acryloyl-CoA(4-)  (mitochondrion)
   Genes: HGNC:21497 or HGNC:21597 or HGNC:30211 or HGNC:87 or HGNC:89 or HGNC:90 or HGNC:91

5. 3-hydroxypropanoate:NAD+ oxidoreductase beta-Alanine metabolism / Propanoate metabolism EC:1.1.1.59
   3-hydroxypropionate + NAD(1-) → H+ + 3-oxopropanoate + NADH(2-)  (mitochondrion)

6. methylmalonate-semialdehyde dehydrogenase (malonic semialdehyde), mitochondrial, EC 1.2.1, 1.2.1.18, 1.2.1.27
   coenzyme A(4-) + 3-oxopropanoate + NAD(1-) → acetyl-CoA(4-) + CO2 + NADH(2-)  (mitochondrion)
   Genes: HGNC:7179